NCI_H226 (SysBioChalmers/EnzymeConstrained_humanModels): Galactose metabolism
Organism: Homo sapiens
16 reactions and 21 genes.

reaction | equation | compartment | EC | gene rule | PMID
HMR_4130 | ATP + galactose => ADP + alpha-D-galactose-1-phosphate + H+ | cytosol | 2.7.1.6 | GALK1 or GALK2 | -
HMR_4131 | glucose-1-phosphate + UDP-galactose <=> alpha-D-galactose-1-phosphate + UDP-glucose | cytosol | 2.7.7.12 | GALT | -
HMR_8767 | alpha-D-galactose-1-phosphate + H+ + UTP => PPi + UDP-galactose | cytosol | 2.7.7.12 | GALT | -
HMR_4128 | UDP-galactose <=> UDP-glucose | cytosol | 5.1.3.2 | GALE | 191453, 845161
HMR_4132 | galactose-1-phosphate + UDP-glucose => glucose-1-phosphate + UDP-galactose | cytosol | 2.7.7.12 | GALT | 10993714
HMR_3944 | glucose-1-phosphate + H+ + UTP => PPi + UDP-glucose | cytosol | 2.7.7.9 | UGP2 | 223665, 4433565, 4436332, 6318818, 6320876, 8612650
HMR_4303 | H2O + sucrose => fructose + glucose | extracellular | 3.2.1.10, 3.2.1.20, 3.2.1.48 | GAA or GANC | 12055199
HMR_4414 | ATP + galactose => ADP + galactose-1-phosphate + H+ | cytosol | 2.7.1.6 | GALK1 or GALK2 or FAM227B | 8908517
HMR_4416 | galactosylglycerol + H2O => galactose + glycerol | extracellular | 3.2.1.22, 3.2.1.23 | GLA or GLB1 or RPL36A | 3569296
HMR_7674 | glucose + UDP-galactose => H+ + lactose + UDP | Golgi apparatus | 2.4.1.22 | B4GALT1 or B4GALT2 | -
HMR_8761: Ketohexokinase | ATP + D-tagatose => ADP + D-tagatose-6-phosphate + H+ | cytosol | 2.7.1.3 | KHK | -
HMR_4774 | CDP + H+ + tagatose-1,6-bisphosphate <=> CTP + D-tagatose-6-phosphate | cytosol | 2.7.1.11 | PFKP or PFKL or PFKM | 131802, 1810251, 193556, 2987258, 6091737
HMR_4775 | D-tagatose-6-phosphate + ITP <=> H+ + IDP + tagatose-1,6-bisphosphate | cytosol | 2.7.1.11 | PFKP or PFKL or PFKM | 131802, 1810251
HMR_8762: Fructose-Bisphosphate Aldolase | D-tagatose-6-phosphate <=> DHAP + glyceraldehyde | cytosol | 4.1.2.13 | ALDOC or ALDOA or LOC112694756 | -
HMR_8766 | galactose + H+ + NADPH <=> galactitol + NADP+ | cytosol | 1.1.1.21 | AKR1B1 | -
KHK3: Ketohexokinase (D-Tagatose) | ATP + D-tagatose => ADP + H+ + D-Tagatose 1-Phosphate | cytosol | 2.7.1.3 | KHK | 2996495, 6284103, 6298387

Genes: UGP2, GALE, GALK1, GALK2, GALT, GAA, GANC, FAM227B, GLA, GLB1, RPL36A, PFKP, PFKL, PFKM, B4GALT1, B4GALT2, KHK, ALDOC, ALDOA, LOC112694756, AKR1B1